One subsystem of S. cerevisiae iND750 (saragcorreia/consensus_tsmm), a genome-scale metabolic model of Saccharomyces cerevisiae S288C: 23 reactions.

1. _2-Octaprenyl-6-hydroxyphenol nuclear transport
   2-Octaprenyl-6-hydroxyphenol (5 repeating units) [cytosol] <-> 2-Octaprenyl-6-hydroxyphenol (5 repeating units) [nucleus]

2. _2-Octaprenyl-6-methoxyprenol nuclear transport
   2-Octaprenyl-6-methoxyphenol (5 repeating units) [cytosol] <-> 2-Octaprenyl-6-methoxyphenol (5 repeating units) [nucleus]

3. S-adenosyl-L-homocysteine nuclear transport
   S-Adenosyl-L-homocysteine [cytosol] <-> S-Adenosyl-L-homocysteine [nucleus]

4. _2-oxoglutarate nuclear transport via proton symport
   2-Oxoglutarate [cytosol] + H+ [cytosol] <-> 2-Oxoglutarate [nucleus] + H+ [nucleus]

5. S-adenosyl-L-methionine nuclear transport
   S-Adenosyl-L-methionine [cytosol] <-> S-Adenosyl-L-methionine [nucleus]

6. aspartate nuclear transport via proton symport
   L-Aspartate [cytosol] + H+ [cytosol] <-> L-Aspartate [nucleus] + H+ [nucleus]

7. N-carbomoyl-L-aspartate transport, diffusion
   N-Carbamoyl-L-aspartate [nucleus] <-> N-Carbamoyl-L-aspartate [cytosol]

8. carbamoyl phosphate nuclear transport via diffusion
   Carbamoyl phosphate [cytosol] <-> Carbamoyl phosphate [nucleus]

9. CDP nuclear transport
   CDP [cytosol] <-> CDP [nucleus]

10. CO2 nuclear transport via diffusion
   CO2 [nucleus] <-> CO2 [cytosol]

11. DADP nuclear transport
   dADP [cytosol] <-> dADP [nucleus]

12. dCDP nuclear transport
   dCDP [cytosol] <-> dCDP [nucleus]

13. dGDP nuclear transport
   dGDP [cytosol] <-> dGDP [nucleus]

14. (S)-Dihydrooroate nuclear transport
   (S)-Dihydroorotate [cytosol] <-> (S)-Dihydroorotate [nucleus]

15. dUMP nuclear transport
   dUMP [cytosol] <-> dUMP [nucleus]

16. GDP nuclear transport
   GDP [cytosol] <-> GDP [nucleus]

17. glutamine nuclear transport via proton symport
   L-Glutamine [cytosol] + H+ [cytosol] <-> L-Glutamine [nucleus] + H+ [nucleus]

18. glutamate nuclear transport via proton symport
   L-Glutamate [cytosol] + H+ [cytosol] <-> L-Glutamate [nucleus] + H+ [nucleus]

19. H2O transport, nuclear
   H2O [nucleus] <-> H2O [cytosol]

20. phosphate nuclear transport via proton symport
   H+ [cytosol] + Phosphate [cytosol] <-> H+ [nucleus] + Phosphate [nucleus]

21. phosphatidyl-1D-myo-insoitol nuclear transport, yeast-specific
   phosphatidyl-1D-myo-inositol, yeast-specific [cytosol] <-> phosphatidyl-1D-myo-inositol, yeast-specific [nucleus]

22. phosphatidyl-1D-myo-4-inositol nuclear transport, yeast-specific
   phosphatidyl-1D-myo-4-inositol, yeast specific [cytosol] <-> phosphatidyl-1D-myo-4-inositol, yeast specific [nucleus]

23. UMP nuclear transport
   UMP [cytosol] <-> UMP [nucleus]

Subsystem: Transport, Nuclear